Porphyrin metabolism - Buchnera aphidicola Ua (Uroleucon ambrosiae)
KEGG pathway buh00860
Organism: Buchnera aphidicola Ua (Uroleucon ambrosiae) (Prokaryotes > Bacteria > Enterobacteria > Buchnera)
Genes are placed on KEGG's reference pathway by orthology. The organism may not use every step.
Class: Metabolism > Metabolism of cofactors and vitamins

[Reactions]
  Uroporphyrinogen III => Precorrin 2. 2 S-Adenosyl-L-methionine + Uroporphyrinogen III <=> 2 S-Adenosyl-L-homocysteine + Precorrin 2 (R03194, EC 2.1.1.107). Catalysed by uroporphyrin-III C-methyltransferase / precorrin-2 dehydrogenase / sirohydrochlorin ferrochelatase: cysG (BUAMB_401).
  Precorrin 2 => Sirohydrochlorin. Precorrin 2 + NAD+ <=> Sirohydrochlorin + NADH + H+ (R03947, EC 1.3.1.76). Catalysed by uroporphyrin-III C-methyltransferase / precorrin-2 dehydrogenase / sirohydrochlorin ferrochelatase: cysG.
  L-Glutamate => L-Glutamyl-tRNA(Glu). tRNA(Glu) + L-Glutamate + ATP <=> L-Glutamyl-tRNA(Glu) + Diphosphate + AMP (R05578, EC 6.1.1.17). Catalysed by glutamyl-tRNA synthetase: gltX (BUAMB_066).
  Porphobilinogen => Hydroxymethylbilane. 4 Porphobilinogen + H2O <=> Hydroxymethylbilane + 4 Ammonia (R00084, EC 2.5.1.61). Catalysed by hydroxymethylbilane synthase: hemC (BUAMB_563).
  Sirohydrochlorin => Siroheme. Siroheme + 2 H+ <=> Fe2+ + Sirohydrochlorin (R02864, EC 4.99.1.4). Catalysed by uroporphyrin-III C-methyltransferase / precorrin-2 dehydrogenase / sirohydrochlorin ferrochelatase: cysG.
  Heme => Heme O. Heme + H2O + trans,trans-Farnesyl diphosphate <=> Heme O + Diphosphate (R07411, EC 2.5.1.141). Catalysed by heme o synthase: cyoE (BUAMB_442).
